AGORA2 Erysipelotrichaceae bacterium sp 3 1 53: Purine catabolism
Organism: Erysipelotrichaceae bacterium sp 3 1 53
9 reactions and 8 genes.

1. 5aizc decarboxylase, EC 4.1.1.21
   5-amino-1-(5-phospho-D-ribosyl)imidazole-4-carboxylate + H+ => 5-amino-1-(5-phospho-D-ribosyl)imidazole + CO2  (cytosol)
   Genes: 658659.3.peg.653
   MetaNetX MNXR81638

2. adenosine hydrolase, EC 3.2.2.8
   Adenosine + H2O => Adenine + D-ribose  (cytosol)
   Genes: 658659.3.peg.3813
   MetaNetX MNXR68287

3. Purine-Nucleoside Phosphorylase (Deoxyadenosine), EC 2.4.2.1
   2-deoxyadenosine + phosphate <=> 2-Deoxy-D-ribose 1-phosphate + Adenine  (cytosol)
   Genes: (658659.3.peg.1782 and 658659.3.peg.1783) or 658659.3.peg.297
   Rhea 27745; KEGG R02557; MetaNetX MNXR103344

4. Purine-Nucleoside Phosphorylase (Deoxyguanosine), EC 2.4.2.1, 2.4.2.4
   Deoxyguanosine + phosphate <=> 2-Deoxy-D-ribose 1-phosphate + Guanine  (cytosol)
   Genes: (658659.3.peg.1782 and 658659.3.peg.1783) or 658659.3.peg.297
   Rhea 27741; KEGG R01969; MetaNetX MNXR103346

5. Purine-Nucleoside Phosphorylase (Deoxyinosine), EC 2.4.2.1, 2.4.2.4
   Deoxyinosine + phosphate <=> 2-Deoxy-D-ribose 1-phosphate + Hypoxanthine  (cytosol)
   Genes: (658659.3.peg.1782 and 658659.3.peg.1783) or 658659.3.peg.297
   Rhea 27753; KEGG R02748; MetaNetX MNXR103348

6. Purine-Nucleoside Phosphorylase (Inosine), EC 2.4.2.1, 2.4.2.15
   Inosine + phosphate <=> Hypoxanthine + alpha-D-Ribose 1-phosphate  (cytosol)
   Genes: (658659.3.peg.1782 and 658659.3.peg.1783) or 658659.3.peg.297
   Rhea 27649; KEGG R01863; MetaNetX MNXR103347

7. Purine-Nucleoside Phosphorylase (Guanosine), EC 2.4.2.1, 2.4.2.15
   Guanosine + phosphate <=> Guanine + alpha-D-Ribose 1-phosphate  (cytosol)
   Genes: (658659.3.peg.1782 and 658659.3.peg.1783) or 658659.3.peg.297
   Rhea 13236; KEGG R02147; MetaNetX MNXR103345

8. 5-Nucleotidase (IMP), EC 3.1.3.5, 3.1.3.99
   H2O + IMP => Inosine + phosphate  (cytosol)
   Genes: 658659.3.peg.1169
   Rhea 27721; KEGG R01126; MetaNetX MNXR102030

9. Xanthine phosphoribosyltransferase, reversible, EC 2.4.2.22, 2.4.2.8
   Diphosphate + Xanthosine 5-phosphate <=> 5-Phospho-alpha-D-ribose 1-diphosphate + Xanthine  (cytosol)
   Genes: 658659.3.peg.2125 or 658659.3.peg.4485
   MetaNetX MNXR70076

Genes: 658659.3.peg.653, 658659.3.peg.3813, 658659.3.peg.1169, 658659.3.peg.1782, 658659.3.peg.1783, 658659.3.peg.297, 658659.3.peg.2125, 658659.3.peg.4485